One subsystem of Path2Models BMID000000140446, a genome-scale metabolic model of Anaeromyxobacter sp. (strain Fw109-5): 4 reactions and 6 genes.
The model assigns no subsystems; reactions are grouped by the KEGG pathway of their KEGG reaction, so a group may be only a fragment of its pathway. Arrows are two-way because the pipeline did not curate directions.

1. 3,4-Dihydroxy-L-phenylalanine carboxy-lyase, EC 4.1.1.25, 4.1.1.28
   H(+) + L-dopa zwitterion ⇌ CO(2) + dopamine  (intracellular)
   Genes: Anae109_1428 or MetaCyc_GHMT_1438_MONOMER

2. L-tyrosine carboxy-lyase (tyramine-forming), EC 4.1.1.25, 4.1.1.28
   H(+) + L-tyrosine zwitterion ⇌ CO(2) + tyramine  (intracellular)
   Genes: Anae109_1428

3. L-tyrosine:2-oxoglutarate aminotransferase, EC 2.6.1.1, 2.6.1.5, 2.6.1.57, 2.6.1.9
   2-oxoglutarate + L-tyrosine zwitterion ⇌ 3-(4-hydroxyphenyl)pyruvate + L-glutamate  (intracellular)
   Genes: Anae109_2066 or Anae109_0323 or Anae109_2310 or MetaCyc_GHMT_2082_MONOMER

4. L-Tyrosine:oxygen oxidoreductase (deaminating), EC 1.4.3.2
   H(+) + H2O + dioxygen + L-tyrosine zwitterion ⇌ H(+) + NH4(+) + 3-(4-hydroxyphenyl)pyruvate + hydrogen peroxide  (intracellular)
   Genes: Anae109_0323 or Anae109_2066 or Anae109_2310

Subsystem: Isoquinoline alkaloid biosynthesis